Sphingolipid metabolism in Lactiplantibacillus plantarum
Subsystem of Lactobacillus plantarum strain FlyG11.1.6 (Tjmoutinho/Lactobacillus), a genome-scale metabolic model of Lactiplantibacillus plantarum. It holds 5 reactions and 4 genes.
The model file names no subsystems; reactions are grouped by the subsystem or pathway that their identifiers have in BiGG, VMH, KEGG or MetaCyc, so a group may be only a fragment of its pathway.

1. beta-D-Galactosyl-1,4-beta-D-glucosylceramide galactohydrolase, EC 3.2.1.23
   H2O + LacCer <=> Galactose + Glucocerebroside  (cytosol)
   Genes: 1590_._613_._peg_._119

2. beta-D-Galactosyl-1,4-beta-D-glucosylceramide galactohydrolase, EC 3.2.1.23
   H2O + LacCer <=> beta D-Galactose + Glucocerebroside  (cytosol)
   Genes: 1590_._613_._peg_._119

3. Sphingomyelin cholinephosphohydrolase, EC 3.1.4.12
   H2O + Sphingomyelin <=> H+ + Ceramide + Phosphocholine  (cytosol)
   Genes: 1590_._613_._peg_._1207

4. Acylneuraminyl hydrolase, EC 3.2.1.18
   Neu5Ac + Cerebroside <=> H2O + GM4  (cytosol)
   Genes: 1590_._613_._peg_._2907

5. CDPcholine:sphingosine cholinephosphotransferase, EC 2.7.8.10
   CDPcholine + Sphingoid <=> CMP + H+ + Sphingosyl-phosphocholine  (cytosol)
   Genes: 1590_._613_._peg_._214

Genes: 1590_._613_._peg_._119, 1590_._613_._peg_._1207, 1590_._613_._peg_._2907, 1590_._613_._peg_._214